filtered-Reactions.tbl (DriesClose/Validation-PaRMMoSaHN): 1,3-propanediol biosynthesis (engineered)
Organism: an organism or community that the file does not name
28 reactions and 10 genes.

reaction | equation | compartment | EC | gene rule | PMID
rxn00558_c0: D-glucose-6-phosphate aldose-ketose-isomerase | D-glucose-6-phosphate ⇌ D-fructose-6-phosphate | cytosol | 5.3.1.9 | EGBHEG_08375 or EGBHEG_23370 | -
rxn00545_c0: ATP:D-fructose-6-phosphate 1-phosphotransferase | ATP + D-fructose-6-phosphate → H+ + ADP + D-fructose-1,6-bisphosphate | cytosol | 2.7.1.11 | EGBHEG_06845 or EGBHEG_18480 | -
rxn00786_c0: D-fructose-1,6-bisphosphate D-glyceraldehyde-3-phosphate-lyase (glycerone-phosphate-forming) | D-fructose-1,6-bisphosphate ⇌ Glycerone-phosphate + Glyceraldehyde3-phosphate | cytosol | 4.1.2.13, 4.1.2.7 | EGBHEG_00765 or EGBHEG_16535 | -
rxn00611_c0: sn-Glycerol-3-phosphate:NAD+ 2-oxidoreductase | H+ + NADH + Glycerone-phosphate → NAD + Glycerol-3-phosphate | cytosol | 1.1.1.8 | EGBHEG_19340 | -
rxn01334_c0: Sedoheptulose 1,7-bisphosphate D-glyceraldehyde-3-phosphate-lyase | Sedoheptulose 1,7-bisphosphate ⇌ Glycerone-phosphate + D-Erythrose4-phosphate | cytosol | 4.1.2.13, 4.1.2.7 | EGBHEG_00765 or EGBHEG_16535 | -
rxn01870_c0: D-Fructose 1-phosphate D-glyceraldehyde-3-phosphate-lyase | D-fructose-1-phosphate ⇌ Glycerone-phosphate + D-Glyceraldehyde | cytosol | 4.1.2.13, 4.1.2.7 | EGBHEG_00765 or EGBHEG_16535 | -
rxn15116_c0: beta-D-fructose-1,6-bisphosphate D-glyceraldehyde-3-phosphate-lyase (glycerone-phosphate-forming) | 1,6-di-O-phosphonato-beta-D-fructofuranose ⇌ Glycerone-phosphate + Glyceraldehyde3-phosphate | cytosol | 4.1.2.13, 4.1.2.7 | EGBHEG_00765 or EGBHEG_16535 | -
rxn00554_c0: CTP:D-fructose-6-phosphate 1-phosphotransferase | CTP + D-fructose-6-phosphate → H+ + CDP + D-fructose-1,6-bisphosphate | cytosol | 2.7.1.11 | EGBHEG_06845 or EGBHEG_18480 | -
rxn00556_c0: UTP:D-fructose-6-phosphate 1-phosphotransferase | UTP + D-fructose-6-phosphate → H+ + UDP + D-fructose-1,6-bisphosphate | cytosol | 2.7.1.11 | EGBHEG_06845 or EGBHEG_18480 | -
rxn00557_c0: ITP:D-fructose-6-phosphate 1-phosphotransferase | ITP + D-fructose-6-phosphate → H+ + IDP + D-fructose-1,6-bisphosphate | cytosol | 2.7.1.11 | EGBHEG_06845 or EGBHEG_18480 | -
rxn02380_c0: beta-D-Glucose 6-phosphate ketol-isomerase | beta-D-Glucose 6-phosphate ⇌ D-fructose-6-phosphate | cytosol | 5.3.1.9 | EGBHEG_08375 or EGBHEG_23370 | -
rxn00768_c0: glycerol hydro-lyase (3-hydroxypropanal-forming) | Glycerol → H2O + 3-Hydroxypropanal | cytosol | 4.2.1.30 | EGBHEG_23585 or EGBHEG_26235 | -
rxn00769_c0: Glycerol hydro-lyase | Glycerol → H2O + Lactaldehyde | cytosol | 4.2.1.30 | EGBHEG_23585 or EGBHEG_26235 | -
rxn01343_c0: ATP:Sedoheptulose 7-phosphate 1-phosphotransferase | ATP + Sedoheptulose7-phosphate → H+ + ADP + Sedoheptulose 1,7-bisphosphate | cytosol | 2.7.1.11 | EGBHEG_06845 or EGBHEG_18480 | -
rxn01346_c0: CTP:Sedoheptulose 7-phosphate 1-phosphotransferase | CTP + Sedoheptulose7-phosphate → H+ + CDP + Sedoheptulose 1,7-bisphosphate | cytosol | 2.7.1.11 | EGBHEG_06845 or EGBHEG_18480 | -
rxn01347_c0: UTP:Sedoheptulose 7-phosphate 1-phosphotransferase | UTP + Sedoheptulose7-phosphate → H+ + UDP + Sedoheptulose 1,7-bisphosphate | cytosol | 2.7.1.11 | EGBHEG_06845 or EGBHEG_18480 | -
rxn01348_c0: ITP:Sedoheptulose 7-phosphate 1-phosphotransferase | ITP + Sedoheptulose7-phosphate → H+ + IDP + Sedoheptulose 1,7-bisphosphate | cytosol | 2.7.1.11 | EGBHEG_06845 or EGBHEG_18480 | -
rxn01977_c0: alpha-D-Glucose 6-phosphate ketol-isomerase | D-glucose-6-phosphate ⇌ beta-D-Glucose 6-phosphate | cytosol | 5.3.1.9 | EGBHEG_08375 or EGBHEG_23370 | -
rxn02314_c0: ATP:D-tagatose-6-phosphate 1-phosphotransferase | ATP + D-Tagatose 6-phosphate → H+ + ADP + D-Tagatose 1,6-biphosphate | cytosol | 2.7.1.11 | EGBHEG_00460 or EGBHEG_06845 or EGBHEG_18480 | -
rxn02315_c0: CTP:D-Tagatose 6-phosphate 1-phosphotransferase | CTP + D-Tagatose 6-phosphate → H+ + CDP + D-Tagatose 1,6-biphosphate | cytosol | 2.7.1.11 | EGBHEG_06845 or EGBHEG_18480 | -
rxn02316_c0: UTP:D-Tagatose 6-phosphate 1-phosphotransferase | UTP + D-Tagatose 6-phosphate → H+ + UDP + D-Tagatose 1,6-biphosphate | cytosol | 2.7.1.11 | EGBHEG_06845 or EGBHEG_18480 | -
rxn02317_c0: ITP:D-Tagatose 6-phosphate 1-phosphotransferase | ITP + D-Tagatose 6-phosphate → H+ + IDP + D-Tagatose 1,6-biphosphate | cytosol | 2.7.1.11 | EGBHEG_06845 or EGBHEG_18480 | -
rxn15107_c0: Glycerol hydro-lyase | Glycerol → H2O + D-Lactaldehyde | cytosol | 4.2.1.30 | EGBHEG_23585 or EGBHEG_26235 | -
rxn15364_c0: alpha-D-Glucose 6-phosphate ketol-isomerase | 6-O-phosphonato-alpha-D-glucopyranose ⇌ 6-O-phosphonato-beta-D-fructofuranose | cytosol | 5.3.1.9 | EGBHEG_08375 or EGBHEG_23370 | -
rxn15063_c0: CTP:D-fructose-6-phosphate 1-phosphotransferase | CTP + 6-O-phosphonato-beta-D-fructofuranose → H+ + CDP + 1,6-di-O-phosphonato-beta-D-fructofuranose | cytosol | 2.7.1.11 | EGBHEG_06845 or EGBHEG_18480 | -
rxn15065_c0: UTP:D-fructose-6-phosphate 1-phosphotransferase | UTP + 6-O-phosphonato-beta-D-fructofuranose → H+ + UDP + 1,6-di-O-phosphonato-beta-D-fructofuranose | cytosol | 2.7.1.11 | EGBHEG_06845 or EGBHEG_18480 | -
rxn15066_c0: ITP:D-fructose-6-phosphate 1-phosphotransferase | ITP + 6-O-phosphonato-beta-D-fructofuranose → H+ + IDP + 1,6-di-O-phosphonato-beta-D-fructofuranose | cytosol | 2.7.1.11 | EGBHEG_06845 or EGBHEG_18480 | -
rxn15493_c0: ATP:D-fructose-6-phosphate 1-phosphotransferase | ATP + 6-O-phosphonato-beta-D-fructofuranose → H+ + ADP + 1,6-di-O-phosphonato-beta-D-fructofuranose | cytosol | 2.7.1.11 | EGBHEG_06845 or EGBHEG_18480 | -